Pathway: Peptidoglycan biosynthesis - Ralstonia solanacearum CMR15
KEGG pathway rsm00550
Organism: Ralstonia solanacearum CMR15 (Prokaryotes > Bacteria > Betaproteobacteria > Ralstonia)
The steps and any description are KEGG's general ones. This genome's genes are matched to them by orthology.
Class: Metabolism > Glycan biosynthesis and metabolism

[Reactions]
UDP-N-acetyl-alpha-D-glucosamine => UDP-N-acetyl-3-(1-carboxyvinyl)-D-glucosamine. Phosphoenolpyruvate + UDP-N-acetyl-alpha-D-glucosamine <=> UDP-N-acetyl-3-(1-carboxyvinyl)-D-glucosamine + Orthophosphate (R00660, EC 2.5.1.7). Catalysed by UDP-N-acetylglucosamine 1-carboxyvinyltransferase: murA (CMR15_10442).
UDP-N-acetyl-3-(1-carboxyvinyl)-D-glucosamine => UDP-N-acetylmuramate. UDP-N-acetylmuramate + NAD+ <=> UDP-N-acetyl-3-(1-carboxyvinyl)-D-glucosamine + NADH + H+ (R03191, EC 1.3.1.98). Catalysed by UDP-N-acetylmuramate dehydrogenase: murB (CMR15_10811).
UDP-N-acetylmuramate => UDP-N-acetylmuramoyl-L-alanine. ATP + UDP-N-acetylmuramate + L-Alanine <=> ADP + Orthophosphate + UDP-N-acetylmuramoyl-L-alanine (R03193, EC 6.3.2.8). Catalysed by UDP-N-acetylmuramate--alanine ligase: murC (CMR15_10572).
UDP-N-acetylmuramoyl-L-alanine => UDP-N-acetylmuramoyl-L-alanyl-D-glutamate. ATP + UDP-N-acetylmuramoyl-L-alanine + D-Glutamate <=> ADP + Orthophosphate + UDP-N-acetylmuramoyl-L-alanyl-D-glutamate (R02783, EC 6.3.2.9). Catalysed by UDP-N-acetylmuramoylalanine--D-glutamate ligase: murD (CMR15_10569).
UDP-N-acetylmuramoyl-L-alanyl-gamma-D-glutamyl-L-lysine + D-Alanyl-D-alanine => UDPMurNAc(oyl-L-Ala-D-gamma-Glu-L-Lys-D-Ala-D-Ala). ATP + UDP-N-acetylmuramoyl-L-alanyl-gamma-D-glutamyl-L-lysine + D-Alanyl-D-alanine <=> ADP + Orthophosphate + UDPMurNAc(oyl-L-Ala-D-gamma-Glu-L-Lys-D-Ala-D-Ala) (R04573, EC 6.3.2.10). Catalysed by UDP-N-acetylmuramoyl-tripeptide--D-alanyl-D-alanine ligase: murF (CMR15_10567).
UDPMurNAc(oyl-L-Ala-D-gamma-Glu-L-Lys-D-Ala-D-Ala) + di-trans,poly-cis-Undecaprenyl phosphate => MurAc(oyl-L-Ala-D-gamma-Glu-L-Lys-D-Ala-D-Ala)-diphospho-undecaprenol. UDPMurNAc(oyl-L-Ala-D-gamma-Glu-L-Lys-D-Ala-D-Ala) + di-trans,poly-cis-Undecaprenyl phosphate <=> UMP + MurAc(oyl-L-Ala-D-gamma-Glu-L-Lys-D-Ala-D-Ala)-diphospho-undecaprenol (R05629, EC 2.7.8.13). Catalysed by phospho-N-acetylmuramoyl-pentapeptide-transferase: mraY (CMR15_10568).
MurAc(oyl-L-Ala-D-gamma-Glu-L-Lys-D-Ala-D-Ala)-diphospho-undecaprenol => Undecaprenyl-diphospho-N-acetylmuramoyl-(N-acetylglucosamine)-L-alanyl-gamma-D-glutamyl-L-lysyl-D-alanyl-D-alanine. MurAc(oyl-L-Ala-D-gamma-Glu-L-Lys-D-Ala-D-Ala)-diphospho-undecaprenol + UDP-N-acetyl-alpha-D-glucosamine <=> Undecaprenyl-diphospho-N-acetylmuramoyl-(N-acetylglucosamine)-L-alanyl-gamma-D-glutamyl-L-lysyl-D-alanyl-D-alanine + UDP (R05662, EC 2.4.1.227). Catalysed by UDP-N-acetylglucosamine--N-acetylmuramyl-(pentapeptide) pyrophosphoryl-undecaprenol N-acetylglucosamine transferase: murG (CMR15_10571).
UDP-N-acetylmuramoyl-L-alanyl-D-glutamate => UDP-N-acetylmuramoyl-L-alanyl-gamma-D-glutamyl-meso-2,6-diaminopimelate. ATP + UDP-N-acetylmuramoyl-L-alanyl-D-glutamate + meso-2,6-Diaminoheptanedioate <=> ADP + Orthophosphate + UDP-N-acetylmuramoyl-L-alanyl-gamma-D-glutamyl-meso-2,6-diaminopimelate (R02788, EC 6.3.2.13). Catalysed by UDP-N-acetylmuramoyl-L-alanyl-D-glutamate--2,6-diaminopimelate ligase: murE (CMR15_10566).
UDP-N-acetylmuramoyl-L-alanyl-gamma-D-glutamyl-meso-2,6-diaminopimelate + D-Alanyl-D-alanine => UDP-N-acetylmuramoyl-L-alanyl-D-glutamyl-6-carboxy-L-lysyl-D-alanyl-D-alanine. ATP + UDP-N-acetylmuramoyl-L-alanyl-gamma-D-glutamyl-meso-2,6-diaminopimelate + D-Alanyl-D-alanine <=> ADP + Orthophosphate + UDP-N-acetylmuramoyl-L-alanyl-D-glutamyl-6-carboxy-L-lysyl-D-alanyl-D-alanine (R04617, EC 6.3.2.10). Catalysed by UDP-N-acetylmuramoyl-tripeptide--D-alanyl-D-alanine ligase: murF.
UDP-N-acetylmuramoyl-L-alanyl-D-glutamyl-6-carboxy-L-lysyl-D-alanyl-D-alanine + di-trans,poly-cis-Undecaprenyl phosphate => Undecaprenyl-diphospho-N-acetylmuramoyl-L-alanyl-D-glutamyl-meso-2,6-diaminopimeloyl-D-alanyl-D-alanine. UDP-N-acetylmuramoyl-L-alanyl-D-glutamyl-6-carboxy-L-lysyl-D-alanyl-D-alanine + di-trans,poly-cis-Undecaprenyl phosphate <=> UMP + Undecaprenyl-diphospho-N-acetylmuramoyl-L-alanyl-D-glutamyl-meso-2,6-diaminopimeloyl-D-alanyl-D-alanine (R05630, EC 2.7.8.13). Catalysed by phospho-N-acetylmuramoyl-pentapeptide-transferase: mraY.
Undecaprenyl-diphospho-N-acetylmuramoyl-L-alanyl-D-glutamyl-meso-2,6-diaminopimeloyl-D-alanyl-D-alanine => Undecaprenyl-diphospho-N-acetylmuramoyl-(N-acetylglucosamine)-L-alanyl-D-glutamyl-meso-2,6-diaminopimeloyl-D-alanyl-D-alanine. Undecaprenyl-diphospho-N-acetylmuramoyl-L-alanyl-D-glutamyl-meso-2,6-diaminopimeloyl-D-alanyl-D-alanine + UDP-N-acetyl-alpha-D-glucosamine <=> Undecaprenyl-diphospho-N-acetylmuramoyl-(N-acetylglucosamine)-L-alanyl-D-glutamyl-meso-2,6-diaminopimeloyl-D-alanyl-D-alanine + UDP (R05032, EC 2.4.1.227). Catalysed by UDP-N-acetylglucosamine--N-acetylmuramyl-(pentapeptide) pyrophosphoryl-undecaprenol N-acetylglucosamine transferase: murG.
UDP-N-acetyl-3-(1-carboxyvinyl)-D-glucosamine => UDP-N-acetylmuramate. UDP-N-acetylmuramate + NADP+ <=> UDP-N-acetyl-3-(1-carboxyvinyl)-D-glucosamine + NADPH + H+ (R03192, EC 1.3.1.98). Catalysed by UDP-N-acetylmuramate dehydrogenase: murB.
D-Alanine <=> D-Alanyl-D-alanine. ATP + 2 D-Alanine <=> ADP + Orthophosphate + D-Alanyl-D-alanine (R01150, EC 6.3.2.4). Catalysed by D-alanine-D-alanine ligase: ddlB (CMR15_10573).
trans,trans-Farnesyl diphosphate => di-trans,poly-cis-Undecaprenyl diphosphate. trans,trans-Farnesyl diphosphate + 8 Isopentenyl diphosphate <=> di-trans,poly-cis-Undecaprenyl diphosphate + 8 Diphosphate (R06447, EC 2.5.1.31). Catalysed by undecaprenyl diphosphate synthase: uppS (CMR15_20619).
di-trans,poly-cis-Undecaprenyl diphosphate => di-trans,poly-cis-Undecaprenyl phosphate. di-trans,poly-cis-Undecaprenyl diphosphate + H2O <=> di-trans,poly-cis-Undecaprenyl phosphate + Orthophosphate (R05627, EC 3.6.1.27). Catalysed by undecaprenyl-diphosphatase: uppP (CMR15_30218); undecaprenyl-diphosphatase: CMR15_10256.

[Other genes on the map]
mtgA (CMR15_10641): Monofunctional biosynthetic peptidoglycan transglycosylase (Monofunctional TGase) [K03814; EC 2.4.99.28]
mrcA (CMR15_10419): fused penicillin-binding protein 1a: transglycosylase (N-terminal); transpeptidase (C-terminal) [K05366; EC 2.4.99.28, 3.4.16.4]
ftsW (CMR15_10570): essential cell division gene, stablilzes FtsZ ring, required for PBP2 expression [K03588; EC 2.4.99.28]
mrdB (CMR15_30839): cell wall shape-determining protein [K05837; EC 2.4.99.28]
mrdA (CMR15_30840): Peptidoglycan glycosyltransferase (penicillin-binding protein 2) [K05515; EC 3.4.16.4]
ftsI (CMR15_10565): division-specific transpeptidase, penicillin-binding protein 3 [K03587; EC 3.4.16.4]
dacC (CMR15_30617): D-alanyl-D-alanine carboxypeptidase; penicillin-binding protein 6a [K07258; EC 3.4.16.4]
dacB (CMR15_30315): Serine-type D-Ala-D-Ala carboxypeptidase [K07259; EC 3.4.16.4, 3.4.21.-]
